iECH74115_1262 (pascalaldo/bigg_models_data): Lysine metabolism
Organism: an organism or community that the file does not name
3 reactions and 3 genes.
The model file names no subsystems; reactions are grouped by the subsystem or pathway that their identifiers have in BiGG, VMH, KEGG or MetaCyc, so a group may be only a fragment of its pathway.

1. Piperideine dehydrogenase, EC 1.5.1
   2 H2O + NAD+ + Piperideine → 5-Aminopentanoate + H+ + NADH  (cytosol)
   Genes: ECH74115_4437

2. glutarate-semialdehyde:NAD+ oxidoreductase, EC 1.2.1.20
   H2O + NAD+ + 5-Oxopentanoate ⇌ Glutarate + 2 H+ + NADH  (cytosol)
   Genes: ECH74115_3903

3. glutaryl-CoA synthetase, EC 6.2.1.6
   ATP + CoA + Glutarate → ADP + Glutaryl-CoA + Phosphate  (cytosol)
   Genes: ECH74115_0821

Genes: ECH74115_4437, ECH74115_3903, ECH74115_0821